methylerythritol phosphate pathway II in an organism or community that the file does not name
Subsystem of GCA_003315195.1 (dienerlab/2026_strain_course), a genome-scale metabolic model of an organism or community that the file does not name. It holds 13 reactions and 7 genes.

- CTP + 2-C-methyl-D-erythritol4-phosphate <=> PPi + 4--cytidine5-diphospho-2-C-methyl-D-erythritol in the cytosol. CTP: 2-C-Methyl-D-erythritol 4-phosphate cytidylyltransferase (EC 2.7.7.60), encoded by QNRV01000023_1_25.
- ATP + 4--cytidine5-diphospho-2-C-methyl-D-erythritol => H+ + ADP + 2-phospho-4--cytidine5-diphospho-2-C-methyl-D-erythritol in the cytosol. ATP:4-(Cytidine 5'-diphospho)-2-C-methyl-D-erythritol 2-phosphotransferase (EC 2.7.1.148), encoded by QNRV01000005_1_78.
- 2-phospho-4--cytidine5-diphospho-2-C-methyl-D-erythritol => CMP + 2-C-methyl-D-erythritol2-4-cyclodiphosphate in the cytosol. 2-Phospho-4-(cytidine 5'-diphospho)-2-C-methyl-D-erythritol CMP-lyase (cyclizing) (EC 4.6.1.12), encoded by QNRV01000023_1_25.
- 2 H+ + 2-C-methyl-D-erythritol2-4-cyclodiphosphate + 2 Reducedferredoxin => H2O + 1-Hydroxy-2-methyl-2-butenyl 4-diphosphate + 2 Oxidizedferredoxin in the cytosol. (E)-4-hydroxy-3-methylbut-2-enyl-diphosphate synthase (EC 1.17.7.3), encoded by QNRV01000004_1_93.
- H+ + NADPH + 1-Hydroxy-2-methyl-2-butenyl 4-diphosphate => H2O + NADP + Isopentenyldiphosphate in the cytosol. isopentenyl-diphosphate:NAD(P)+ oxidoreductase (EC 1.17.7.4), encoded by QNRV01000006_1_57.
- Isopentenyldiphosphate <=> DMAPP in the cytosol. Isopentenyl-diphosphate delta3-delta2-isomerase (EC 5.3.3.2), no gene assigned.
- H2O + NAD + DMAPP => H+ + NADH + 1-Hydroxy-2-methyl-2-butenyl 4-diphosphate in the cytosol. 1-hydroxy-2-methyl-2-(E)-butenyl 4-diphosphate reductase (dmpp) (EC 1.17.7.4), encoded by QNRV01000006_1_57.
- H+ + NADPH + 1-Hydroxy-2-methyl-2-butenyl 4-diphosphate => H2O + NADP + DMAPP in the cytosol. dimethyallyl diphosphate:NADP+ oxidoreductase (EC 1.17.7.4), encoded by QNRV01000006_1_57.
- H+ + NADH + 1-Hydroxy-2-methyl-2-butenyl 4-diphosphate => H2O + NAD + Isopentenyldiphosphate in the cytosol. isopentenyl-diphosphate:NAD+ oxidoreductase (EC 1.17.7.4), encoded by QNRV01000006_1_57.
- H+ + Pyruvate + Glyceraldehyde3-phosphate => CO2 + 1-deoxy-D-xylulose5-phosphate in the cytosol. 1-Deoxy-D-xylulose-5-phosphate pyruvate-lyase (carboxylating) (EC 2.2.1.7), encoded by QNRV01000012_1_27.
- NADP + 2-C-methyl-D-erythritol4-phosphate <=> H+ + NADPH + 1-deoxy-D-xylulose5-phosphate in the cytosol. 1-Deoxy-D-xylulose-5-phosphate isomeroreductase (EC 1.1.1.267), encoded by QNRV01000025_1_17.
- Acetyl-CoA + dTDP-4-amino-4,6-dideoxy-D-galactose => H+ + CoA + dTDP-4-acetamido-4,6-dideoxy-D-galactose in the cytosol. dTDP-4-amino-4,6-dideoxy-D-glucose acetyltransferase (EC 4.6.1.12), encoded by QNRV01000004_1_20 or QNRV01000023_1_25.
- Isopentenyl phosphate <=> DMAP in the cytosol. Isopentenyl phosphate isomerase (EC 5.3.3.2), no gene assigned.

Genes: QNRV01000023_1_25, QNRV01000005_1_78, QNRV01000012_1_27, QNRV01000025_1_17, QNRV01000006_1_57, QNRV01000004_1_20, QNRV01000004_1_93